KBase model GCF_000189775.2: Riboflavin metabolism
Organism: Thermoanaerobacterium xylanolyticum LX-11
9 reactions and 5 genes.
The model file names no subsystems; reactions are grouped by the subsystem or pathway that their identifiers have in BiGG, VMH, KEGG or MetaCyc, so a group may be only a fragment of its pathway.

reaction | equation | compartment | EC | gene rule | PMID
D-ribulose 5-phosphate formate-lyase (L-3,4-dihydroxybutan-2-one 4-phosphate-forming) | D-Ribulose5-phosphate → Formate + H+ + 3-4-dihydroxy-2-butanone4-phosphate | cytosol | 4.1.99.12 | THEXY_RS00115 | -
5-amino-6-(D-ribitylamino)uracil butanedionetransferase | 4--1-D-Ribitylamino-5-aminouracil + 3-4-dihydroxy-2-butanone4-phosphate ⇌ 2 H2O + Phosphate + H+ + 6-7-Dimethyl-8--1-D-ribityllumazine | cytosol | 2.5.1.78 | THEXY_RS00120 | -
6,7-Dimethyl-8-(1-D-ribityl)lumazine:6,7-dimethyl-8-(1-D-ribityl)lumazine 2,3-butanediyltransferase | H+ + 2 6-7-Dimethyl-8--1-D-ribityllumazine → Riboflavin + 4--1-D-Ribitylamino-5-aminouracil | cytosol | 2.5.1.9 | THEXY_RS00110 | -
ATP:riboflavin 5'-phosphotransferase | ATP + Riboflavin ⇌ ADP + FMN + H+ | cytosol | 2.7.1.26 | THEXY_RS06570 | -
ATP:FMN adenylyltransferase | ATP + FMN → PPi + FAD | cytosol | 2.7.7.2 | THEXY_RS06570 | -
GTP 7,8-8,9-dihydrolase (diphosphate-forming) | 3 H2O + GTP → PPi + Formate + 3 H+ + 2,5-Diamino-6-(5'-phosphoribosylamino)-4-pyrimidineone | cytosol | 3.5.4.25 | THEXY_RS00115 | -
2,5-Diamino-6-hydroxy-4-(5-phosphoribosylamino)-pyrimidine 2-aminohydrolase | H2O + H+ + 2,5-Diamino-6-(5'-phosphoribosylamino)-4-pyrimidineone → NH3 + 5-Amino-6--5-phosphoribosylaminouracil | cytosol | 3.5.4.26 | THEXY_RS00105 | -
5-amino-6-(5-phosphoribitylamino)uracil:NADP+ 1'-oxidoreductase | NADP + 5-Amino-6--5-phosphoribitylaminouracil ⇌ NADPH + H+ + 5-Amino-6--5-phosphoribosylaminouracil | cytosol | 1.1.1.193 | THEXY_RS00105 | -
pyrimidine phosphatase | H2O + 5-Amino-6--5-phosphoribitylaminouracil → Phosphate + 4--1-D-Ribitylamino-5-aminouracil | cytosol | 3.1.3.-, 3.1.3.104 | - | -

Genes: THEXY_RS00115, THEXY_RS06570, THEXY_RS00120, THEXY_RS00110, THEXY_RS00105